cdm-no_metals_controlContext_Model (extrevaro/e-merlin): Cell Envelope Biosynthesis
Organism: Pseudomonas putida KT2440
100 reactions and 42 genes.
The model file names no subsystems; reactions are grouped by the subsystem or pathway that their identifiers have in BiGG, VMH, KEGG or MetaCyc, so a group may be only a fragment of its pathway.

1. Fatty-acid-CoA ligase (decanoate transport via vectoral Co-A coupling) (FACOAL100t2pp)
   ATP C10H12N5O13P3 [cytosol] + CoA [cytosol] + Decanoate (n-C10:0) [periplasm] + H+ [periplasm] → AMP C10H12N5O7P [cytosol] + Decanoyl-CoA (n-C10:0CoA) [cytosol] + H+ [cytosol] + Diphosphate [cytosol]
   Genes: PP_2213 or PP_4549 or PP_4550

2. Fatty-acid-CoA thioesterase (decanoate) (FACOAE100), EC 3.1.2.2
   Decanoyl-CoA (n-C10:0CoA) + H2O → CoA + Decanoate (n-C10:0) + H+  (cytosol)
   Genes: PP_4762

3. Fatty-acid-CoA ligase (dodecanoate transport via vectoral Co-A coupling) (FACOAL120t2pp)
   ATP C10H12N5O13P3 [cytosol] + CoA [cytosol] + Dodecanoate (n-C12:0) [periplasm] + H+ [periplasm] → AMP C10H12N5O7P [cytosol] + Dodecanoyl-CoA (n-C12:0CoA) [cytosol] + H+ [cytosol] + Diphosphate [cytosol]
   Genes: PP_2213 or PP_4549 or PP_4550

4. Fatty-acid-CoA thioesterase (dodecanoate) (FACOAE120), EC 3.1.2.2
   Dodecanoyl-CoA (n-C12:0CoA) + H2O → CoA + Dodecanoate (n-C12:0) + H+  (cytosol)
   Genes: PP_4762

5. Fatty-acid-CoA ligase (tetradecanoate transport via vectoral Co-A coupling) (FACOAL140t2pp)
   ATP C10H12N5O13P3 [cytosol] + CoA [cytosol] + H+ [periplasm] + Tetradecanoate (n-C14:0) [periplasm] → AMP C10H12N5O7P [cytosol] + H+ [cytosol] + Diphosphate [cytosol] + Tetradecanoyl-CoA (n-C14:0CoA) [cytosol]
   Genes: PP_2213 or PP_4549 or PP_4550

6. Fatty-acid-CoA thioesterase (tetradecanoate) (FACOAE140), EC 3.1.2.2
   H2O + Tetradecanoyl-CoA (n-C14:0CoA) → CoA + H+ + Tetradecanoate (n-C14:0)  (cytosol)
   Genes: PP_4762

7. Fatty-acid-CoA ligase (tetradecenoate transport via vectoral Co-A coupling) (FACOAL141t2pp)
   ATP C10H12N5O13P3 [cytosol] + CoA [cytosol] + H+ [periplasm] + Tetradecenoate (n-C14:1) [periplasm] → AMP C10H12N5O7P [cytosol] + H+ [cytosol] + Diphosphate [cytosol] + Tetradecenoyl-CoA (n-C14:1CoA) [cytosol]
   Genes: PP_2213 or PP_4549 or PP_4550

8. Fatty-acid-CoA thioesterase (tetradecenoate) (FACOAE141)
   H2O + Tetradecenoyl-CoA (n-C14:1CoA) → CoA + H+ + Tetradecenoate (n-C14:1)  (cytosol)
   Genes: PP_4762

9. Fatty-acid-CoA ligase (hexadecanoate transport via vectoral Co-A coupling) (FACOAL160t2pp)
   ATP C10H12N5O13P3 [cytosol] + CoA [cytosol] + H+ [periplasm] + Hexadecanoate (n-C16:0) [periplasm] → AMP C10H12N5O7P [cytosol] + H+ [cytosol] + Palmitoyl-CoA (n-C16:0CoA) [cytosol] + Diphosphate [cytosol]
   Genes: PP_2213 or PP_4549 or PP_4550

10. Fatty-acid-CoA thioesterase (hexadecanoate) (FACOAE160), EC 3.1.2.2, 3.1.2.22
   H2O + Palmitoyl-CoA (n-C16:0CoA) → CoA + H+ + Hexadecanoate (n-C16:0)  (cytosol)
   Genes: PP_0418 or PP_4762

11. Fatty-acid-CoA ligase (hexadecenoate transport via vectoral Co-A coupling) (FACOAL161t2pp)
   ATP C10H12N5O13P3 [cytosol] + CoA [cytosol] + H+ [periplasm] + Hexadecenoate (n-C16:1) [periplasm] → AMP C10H12N5O7P [cytosol] + H+ [cytosol] + Hexadecenoyl-CoA (n-C16:1CoA) [cytosol] + Diphosphate [cytosol]
   Genes: PP_2213 or PP_4549 or PP_4550

12. Fatty-acid-CoA thioesterase (hexadecenoate) (FACOAE161)
   H2O + Hexadecenoyl-CoA (n-C16:1CoA) → CoA + H+ + Hexadecenoate (n-C16:1)  (cytosol)
   Genes: PP_4762

13. Fatty-acid-CoA ligase (octadecanoate transport via vectoral Co-A coupling) (FACOAL180t2pp)
   ATP C10H12N5O13P3 [cytosol] + CoA [cytosol] + H+ [periplasm] + Octadecanoate (n-C18:0) [periplasm] → AMP C10H12N5O7P [cytosol] + H+ [cytosol] + Diphosphate [cytosol] + Stearoyl-CoA (n-C18:0CoA) [cytosol]
   Genes: PP_2213 or PP_4549 or PP_4550

14. Fatty-acid-CoA thioesterase (octadecanoate) (FACOAE180), EC 3.1.2.2
   H2O + Stearoyl-CoA (n-C18:0CoA) → CoA + H+ + Octadecanoate (n-C18:0)  (cytosol)
   Genes: PP_4762

15. Fatty-acid-CoA ligase (octadecenoate transport via vectoral Co-A coupling) (FACOAL181t2pp)
   ATP C10H12N5O13P3 [cytosol] + CoA [cytosol] + H+ [periplasm] + Octadecenoate (n-C18:1) [periplasm] → AMP C10H12N5O7P [cytosol] + H+ [cytosol] + Octadecenoyl-CoA (n-C18:1CoA) [cytosol] + Diphosphate [cytosol]
   Genes: PP_2213 or PP_4549 or PP_4550

16. Fatty-acid-CoA thioesterase (octadecenoate) (FACOAE181)
   H2O + Octadecenoyl-CoA (n-C18:1CoA) → CoA + H+ + Octadecenoate (n-C18:1)  (cytosol)
   Genes: PP_4762

17. Fatty-acid-CoA ligase (hexanoate transport via vectoral Co-A coupling) (FACOAL60t2pp)
   ATP C10H12N5O13P3 [cytosol] + CoA [cytosol] + H+ [periplasm] + Hexanoate (n-C6:0) [periplasm] → AMP C10H12N5O7P [cytosol] + H+ [cytosol] + Hexanoyl-CoA (n-C6:0CoA) [cytosol] + Diphosphate [cytosol]
   Genes: PP_2213 or PP_4549 or PP_4550

18. Fatty-acid-CoA thioesterase (hexanoate) (FACOAE60)
   H2O + Hexanoyl-CoA (n-C6:0CoA) → CoA + H+ + Hexanoate (n-C6:0)  (cytosol)
   Genes: PP_4762

19. Fatty-acid-CoA ligase (octanoate transport via vectoral Co-A coupling) (FACOAL80t2pp)
   ATP C10H12N5O13P3 [cytosol] + CoA [cytosol] + H+ [periplasm] + Octanoate (n-C8:0) [periplasm] → AMP C10H12N5O7P [cytosol] + H+ [cytosol] + Octanoyl-CoA (n-C8:0CoA) [cytosol] + Diphosphate [cytosol]
   Genes: PP_2213 or PP_4549 or PP_4550

20. Fatty-acid-CoA thioesterase (octanoate) (FACOAE80)
   H2O + Octanoyl-CoA (n-C8:0CoA) → CoA + H+ + Octanoate (n-C8:0)  (cytosol)
   Genes: PP_4762

21. Glucosamine-1-phosphate N-acetyltransferase (G1PACT), EC 2.3.1.157, 2.3.1.4
   Acetyl-CoA + D-Glucosamine 1-phosphate → N-Acetyl-D-glucosamine 1-phosphate + CoA + H+  (cytosol)
   Genes: PP_5411

22. UDP-N-acetylglucosamine diphosphorylase (UAGDP), EC 2.7.7.23
   N-Acetyl-D-glucosamine 1-phosphate + H+ + UTP C9H11N2O15P3 → Diphosphate + UDP-N-acetyl-D-glucosamine  (cytosol)
   Genes: PP_5411

23. UDP-N-acetylglucosamine 2-epimerase (UAG2E), EC 5.1.3.14
   UDP-N-acetyl-D-glucosamine ⇌ UDP-N-acetyl-D-mannosamine  (cytosol)
   Genes: PP_1811

24. UDP-N-acetylglucosamine 1-carboxyvinyltransferase (UAGCVT), EC 2.5.1.7
   Phosphoenolpyruvate + UDP-N-acetyl-D-glucosamine → Phosphate + UDP-N-acetyl-3-O-(1-carboxyvinyl)-D-glucosamine  (cytosol)
   Genes: PP_0964

25. UDP-N-acetylenolpyruvoylglucosamine reductase (UAPGR), EC 1.3.1.98
   H+ + NADPH + UDP-N-acetyl-3-O-(1-carboxyvinyl)-D-glucosamine → NADP+ + UDP-N-acetylmuramate  (cytosol)
   Genes: PP_1904 or PP_3745

26. UDP-N-acetylmuramoyl-L-alanine synthetase (UAMAS), EC 6.3.2.8
   L-Alanine + ATP C10H12N5O13P3 + UDP-N-acetylmuramate → ADP C10H12N5O10P2 + H+ + Phosphate + UDP-N-acetylmuramoyl-L-alanine  (cytosol)
   Genes: PP_0547 or PP_1338

27. UDP-N-acetylmuramoyl-L-alanyl-D-glutamate synthetase (UAMAGS), EC 6.3.2.9
   ATP C10H12N5O13P3 + D-Glutamate + UDP-N-acetylmuramoyl-L-alanine → ADP C10H12N5O10P2 + H+ + Phosphate + UDP-N-acetylmuramoyl-L-alanyl-D-glutamate  (cytosol)
   Genes: PP_1335

28. UDP-N-acetylmuramoyl-L-alanyl-D-glutamyl-meso-2,6-diaminopimelate synthetase (UAAGDS), EC 6.3.2.13
   Meso-2,6-Diaminoheptanedioate + ATP C10H12N5O13P3 + UDP-N-acetylmuramoyl-L-alanyl-D-glutamate → ADP C10H12N5O10P2 + H+ + Phosphate + UDP-N-acetylmuramoyl-L-alanyl-D-gamma-glutamyl-meso-2,6-diaminopimelate  (cytosol)
   Genes: PP_1332

29. UDP-N-acetylmuramoyl-L-alanyl-D-glutamyl-meso-2,6-diaminopimeloyl-D-alanyl-D-alanine synthetase (UGMDDS), EC 6.3.2.10
   D-Alanyl-D-alanine + ATP C10H12N5O13P3 + UDP-N-acetylmuramoyl-L-alanyl-D-gamma-glutamyl-meso-2,6-diaminopimelate → ADP C10H12N5O10P2 + H+ + Phosphate + UDP-N-acetylmuramoyl-L-alanyl-D-glutamyl-meso-2,6-diaminopimeloyl-D-alanyl-D-alanine  (cytosol)
   Genes: PP_1333

30. Phospho-N-acetylmuramoyl-pentapeptide-transferase (meso-2,6-diaminopimelate) (PAPPT3), EC 2.7.8.13
   Undecaprenyl phosphate + UDP-N-acetylmuramoyl-L-alanyl-D-glutamyl-meso-2,6-diaminopimeloyl-D-alanyl-D-alanine → Undecaprenyl-diphospho-N-acetylmuramoyl-L-alanyl-D-glutamyl-meso-2,6-diaminopimeloyl-D-alanyl-D-alanine + UMP C9H11N2O9P  (cytosol)
   Genes: PP_1334

31. UDP-N-acetylglucosamine-N-acetylmuramyl-(pentapeptide)pyrophosphoryl-undecaprenol N-acetylglucosamine transferase (UAGPT3), EC 2.4.1.227
   UDP-N-acetyl-D-glucosamine + Undecaprenyl-diphospho-N-acetylmuramoyl-L-alanyl-D-glutamyl-meso-2,6-diaminopimeloyl-D-alanyl-D-alanine → H+ + Undecaprenyl-diphospho-N-acetylmuramoyl-(N-acetylglucosamine)-L-ala-D-glu-meso-2,6-diaminopimeloyl-D-ala-D-ala + UDP C9H11N2O12P2  (cytosol)
   Genes: PP_1337

32. UDP-N-acetylglucosamine:undecaprenylphosphate N-acetylglucosamine -1-phosphate transferase (ACGAMT)
   UDP-N-acetyl-D-glucosamine + Undecaprenyl phosphate → UMP C9H11N2O9P + Undecaprenyl diphospho N-acetyl-glucosamine  (cytosol)
   Genes: PP_1804

33. Glucose-1-phosphate thymidylyltransferase (G1PTT), EC 2.7.7.24
   DTTP C10H13N2O14P3 + D-Glucose 1-phosphate + H+ → DTDPglucose + Diphosphate  (cytosol)
   Genes: PP_1783

34. DTDPglucose 4,6-dehydratase (TDPGDH), EC 4.2.1.46
   DTDPglucose → DTDP-4-dehydro-6-deoxy-D-glucose + H2O  (cytosol)
   Genes: PP_1785

35. DTDP-4-dehydrorhamnose 3,5-epimerase (TDPDRE), EC 5.1.3.13
   DTDP-4-dehydro-6-deoxy-D-glucose → DTDP-4-dehydro-6-deoxy-L-mannose  (cytosol)
   Genes: PP_0265 or PP_1782

36. DTDP-4-dehydrorhamnose reductase (TDPDRR), EC 1.1.1.133
   DTDP-4-dehydro-6-deoxy-L-mannose + H+ + NADPH → DTDP-L-rhamnose + NADP+  (cytosol)
   Genes: PP_0500 or PP_1784

37. UTP-glucose-1-phosphate uridylyltransferase (irreversible) (GALUi), EC 2.7.7.64, 2.7.7.9
   D-Glucose 1-phosphate + H+ + UTP C9H11N2O15P3 → Diphosphate + UDPglucose  (cytosol)
   Genes: PP_3821

38. Glutamine-fructose-6-phosphate transaminase (GF6PTA), EC 2.6.1.16
   D-Fructose 6-phosphate + L-Glutamine → D-Glucosamine 6-phosphate + L-Glutamate  (cytosol)
   Genes: PP_5409

39. Phosphoglucosamine mutase (PGAMT), EC 5.4.2.10
   D-Glucosamine 1-phosphate ⇌ D-Glucosamine 6-phosphate  (cytosol)
   Genes: PP_4716 or PP_5288

40. Glutamate racemase (GLUR), EC 5.1.1.3
   D-Glutamate ⇌ L-Glutamate  (cytosol)
   Genes: PP_0736

41. Mannose-1-phosphate guanylyltransferase (GDP) (MAN1PT2), EC 2.7.7.22
   GDP C10H12N5O11P2 + H+ + D-Mannose 1-phosphate → GDP-D-mannose + Phosphate  (cytosol)
   Genes: PP_1277 or PP_1776

42. GDP-D-mannose dehydratase (GMAND), EC 4.2.1.47
   GDP-D-mannose → GDP-4-dehydro-6-deoxy-D-mannose + H2O  (cytosol)
   Genes: PP_1799

43. Undecaprenyl-diphosphatase (UDCPDP)
   H2O + Undecaprenyl diphosphate → H+ + Phosphate + Undecaprenyl phosphate  (cytosol)
   Genes: PP_2862

44. Undecaprenyl-diphosphatase (periplasm) (UDCPDPpp)
   H2O + Undecaprenyl diphosphate → H+ + Phosphate + Undecaprenyl phosphate  (periplasm)
   Genes: PP_2862

45. D-alanine-D-alanine ligase (reversible) (ALAALAr), EC 6.3.2.4
   2 D-Alanine + ATP C10H12N5O13P3 ⇌ ADP C10H12N5O10P2 + D-Alanyl-D-alanine + H+ + Phosphate  (cytosol)
   Genes: PP_1339 or PP_4346

46. 3-oxoacyl-[acyl-carrier-protein] reductase (n-C4:0) (3OAR40), EC 1.1.1.100
   Acetoacetyl-ACP + H+ + NADPH ⇌ (3R)-3-Hydroxyacyl-[acyl-carrier protein] + NADP+  (cytosol)
   Genes: PP_1914

47. 3-hydroxyacyl-[acyl-carrier-protein] dehydratase (n-C4:0) (3HAD40), EC 4.2.1.58
   (3R)-3-Hydroxyacyl-[acyl-carrier protein] → But-2-enoyl-[acyl-carrier protein] + H2O  (cytosol)
   Genes: PP_1602 or PP_4174

48. Enoyl-[acyl-carrier-protein] reductase (NADPH) (n-C4:0) (EAR40y), EC 2.3.1.86
   But-2-enoyl-[acyl-carrier protein] + H+ + NADPH → Butyryl-ACP (n-C4:0ACP) + NADP+  (cytosol)

49. 3-oxoacyl-[acyl-carrier-protein] synthase (n-C6:0) (3OAS60), EC 2.3.1.86
   Butyryl-ACP (n-C4:0ACP) + H+ + Malonyl-[acyl-carrier protein] → 3-Oxohexanoyl-[acyl-carrier protein] + Acyl carrier protein + CO2  (cytosol)
   Genes: PP_1916 or PP_3303 or PP_4175

50. 3-oxoacyl-[acyl-carrier-protein] reductase (n-C6:0) (3OAR60), EC 1.1.1.100, 2.3.1.-, 2.3.1.85
   3-Oxohexanoyl-[acyl-carrier protein] + H+ + NADPH ⇌ (R)-3-Hydroxyhexanoyl-[acyl-carrier protein] + NADP+  (cytosol)
   Genes: PP_1914

51. 3-hydroxyacyl-[acyl-carrier-protein] dehydratase (n-C6:0) (3HAD60), EC 2.3.1.-, 2.3.1.85, 2.3.1.86
   (R)-3-Hydroxyhexanoyl-[acyl-carrier protein] → H2O + Trans-Hex-2-enoyl-[acyl-carrier protein]  (cytosol)
   Genes: PP_1602 or PP_4174

52. Enoyl-[acyl-carrier-protein] reductase (NADPH) (n-C6:0) (EAR60y), EC 2.3.1.86
   H+ + NADPH + Trans-Hex-2-enoyl-[acyl-carrier protein] → Hexanoyl-ACP (n-C6:0ACP) + NADP+  (cytosol)

53. 3-oxoacyl-[acyl-carrier-protein] synthase (n-C8:0) (3OAS80), EC 2.3.1.86
   H+ + Hexanoyl-ACP (n-C6:0ACP) + Malonyl-[acyl-carrier protein] → 3-Oxooctanoyl-[acyl-carrier protein] + Acyl carrier protein + CO2  (cytosol)
   Genes: PP_1916 or PP_3303 or PP_4175

54. 3-oxoacyl-[acyl-carrier-protein] reductase (n-C8:0) (3OAR80), EC 1.1.1.100, 2.3.1.-, 2.3.1.85
   3-Oxooctanoyl-[acyl-carrier protein] + H+ + NADPH ⇌ (R)-3-Hydroxyoctanoyl-[acyl-carrier protein] + NADP+  (cytosol)
   Genes: PP_1914

55. 3-hydroxyacyl-[acyl-carrier-protein] dehydratase (n-C8:0) (3HAD80), EC 2.3.1.-, 2.3.1.85, 2.3.1.86
   (R)-3-Hydroxyoctanoyl-[acyl-carrier protein] → H2O + Trans-Oct-2-enoyl-[acyl-carrier protein]  (cytosol)
   Genes: PP_1602 or PP_4174

56. Enoyl-[acyl-carrier-protein] reductase (NADPH) (n-C8:0) (EAR80y), EC 2.3.1.86
   H+ + NADPH + Trans-Oct-2-enoyl-[acyl-carrier protein] → Octanoyl-ACP (n-C8:0ACP) + NADP+  (cytosol)

57. Fatty-acyl-ACP hydrolase (FA80ACPHi), EC 3.1.2.21
   H2O + Octanoyl-ACP (n-C8:0ACP) → Acyl carrier protein + H+ + Octanoate (n-C8:0)  (cytosol)
   Genes: PP_0922

58. 3-oxoacyl-[acyl-carrier-protein] synthase (n-C10:0) (3OAS100), EC 2.3.1.86
   H+ + Malonyl-[acyl-carrier protein] + Octanoyl-ACP (n-C8:0ACP) → 3-Oxodecanoyl-[acyl-carrier protein] + Acyl carrier protein + CO2  (cytosol)
   Genes: PP_1916 or PP_3303 or PP_4175

59. 3-oxoacyl-[acyl-carrier-protein] reductase (n-C10:0) (3OAR100), EC 1.1.1.100, 2.3.1.-, 2.3.1.85
   3-Oxodecanoyl-[acyl-carrier protein] + H+ + NADPH ⇌ (R)-3-Hydroxydecanoyl-[acyl-carrier protein] + NADP+  (cytosol)
   Genes: PP_1914

60. 3-hydroxyacyl-[acyl-carrier-protein] dehydratase (n-C10:0) (3HAD100), EC 2.3.1.-, 2.3.1.85, 2.3.1.86
   (R)-3-Hydroxydecanoyl-[acyl-carrier protein] → H2O + Trans-Dec-2-enoyl-[acyl-carrier protein]  (cytosol)
   Genes: PP_1602 or PP_4174

61. Trans-2-decenoyl-ACP isomerase (T2DECAI)
   Trans-Dec-2-enoyl-[acyl-carrier protein] ⇌ Cis-dec-3-enoyl-[acyl-carrier protein] (n-C10:1)  (cytosol)
   Genes: PP_4174

62. 3-oxoacyl-[acyl-carrier-protein] synthase (n-C12:1) (3OAS121), EC 2.3.1.41
   Cis-dec-3-enoyl-[acyl-carrier protein] (n-C10:1) + H+ + Malonyl-[acyl-carrier protein] → 3-oxo-cis-dodec-5-enoyl-[acyl-carrier protein] + Acyl carrier protein + CO2  (cytosol)
   Genes: PP_4175

63. 3-oxoacyl-[acyl-carrier-protein] reductase (n-C12:1) (3OAR121), EC 1.1.1.100
   3-oxo-cis-dodec-5-enoyl-[acyl-carrier protein] + H+ + NADPH → (R)-3-hydroxy-cis-dodec-5-enoyl-[acyl-carrier protein] + NADP+  (cytosol)
   Genes: PP_1914

64. 3-hydroxyacyl-[acyl-carrier-protein] dehydratase (n-C12:1) (3HAD121), EC 4.2.1.61
   (R)-3-hydroxy-cis-dodec-5-enoyl-[acyl-carrier protein] → H2O + Trans-3-cis-5-dodecenoyl-[acyl-carrier protein]  (cytosol)
   Genes: PP_1602 or PP_4174

65. Enoyl-[acyl-carrier-protein] reductase (NADPH) (n-C12:1) (EAR121y), EC 1.3.1.10
   H+ + NADPH + Trans-3-cis-5-dodecenoyl-[acyl-carrier protein] → Cis-dodec-5-enoyl-[acyl-carrier protein] (n-C12:1) + NADP+  (cytosol)

66. 3-oxoacyl-[acyl-carrier-protein] synthase (n-C14:1) (3OAS141), EC 2.3.1.41
   Cis-dodec-5-enoyl-[acyl-carrier protein] (n-C12:1) + H+ + Malonyl-[acyl-carrier protein] → 3-oxo-cis-myristol-7-eoyl-[acyl-carrier protein] + Acyl carrier protein + CO2  (cytosol)
   Genes: PP_4175

67. 3-oxoacyl-[acyl-carrier-protein] reductase (n-C14:1) (3OAR141), EC 1.1.1.100
   3-oxo-cis-myristol-7-eoyl-[acyl-carrier protein] + H+ + NADPH → (R)-3-hydroxy-cis-myristol-7-eoyl-[acyl-carrier protein] + NADP+  (cytosol)
   Genes: PP_1914

68. 3-hydroxyacyl-[acyl-carrier-protein] dehydratase (n-C14:1) (3HAD141), EC 4.2.1.61
   (R)-3-hydroxy-cis-myristol-7-eoyl-[acyl-carrier protein] → H2O + Trans-3-cis-7-myristoleoyl-[acyl-carrier protein]  (cytosol)
   Genes: PP_1602 or PP_4174

69. Enoyl-[acyl-carrier-protein] reductase (NADPH) (n-C14:1) (EAR141y), EC 1.3.1.10
   H+ + NADPH + Trans-3-cis-7-myristoleoyl-[acyl-carrier protein] → NADP+ + Cis-tetradec-7-enoyl-[acyl-carrier protein] (n-C14:1)  (cytosol)

70. Fatty-acyl-ACP hydrolase (FA141ACPHi), EC 3.1.2.14
   H2O + Cis-tetradec-7-enoyl-[acyl-carrier protein] (n-C14:1) → Acyl carrier protein + H+ + Tetradecenoate (n-C14:1)  (cytosol)
   Genes: PP_0922

71. 3-oxoacyl-[acyl-carrier-protein] synthase (n-C16:1) (3OAS161), EC 2.3.1.41
   H+ + Malonyl-[acyl-carrier protein] + Cis-tetradec-7-enoyl-[acyl-carrier protein] (n-C14:1) → 3-oxo-cis-palm-9-eoyl-[acyl-carrier protein] + Acyl carrier protein + CO2  (cytosol)
   Genes: PP_4175

72. 3-oxoacyl-[acyl-carrier-protein] reductase (n-C16:1) (3OAR161), EC 1.1.1.100
   3-oxo-cis-palm-9-eoyl-[acyl-carrier protein] + H+ + NADPH → (R)-3-hydroxy-cis-palm-9-eoyl-[acyl-carrier protein] + NADP+  (cytosol)
   Genes: PP_1914

73. 3-hydroxyacyl-[acyl-carrier-protein] dehydratase (n-C16:1) (3HAD161), EC 4.2.1.61
   (R)-3-hydroxy-cis-palm-9-eoyl-[acyl-carrier protein] → H2O + Trans-3-cis-9-palmitoleoyl-[acyl-carrier protein]  (cytosol)
   Genes: PP_1602 or PP_4174

74. Enoyl-[acyl-carrier-protein] reductase (NADPH) (n-C16:1) (EAR161y), EC 1.3.1.10
   H+ + NADPH + Trans-3-cis-9-palmitoleoyl-[acyl-carrier protein] → Cis-hexadec-9-enoyl-[acyl-carrier protein] (n-C16:1) + NADP+  (cytosol)

75. Fatty-acyl-ACP hydrolase (FA161ACPHi), EC 3.1.2.14
   H2O + Cis-hexadec-9-enoyl-[acyl-carrier protein] (n-C16:1) → Acyl carrier protein + H+ + Hexadecenoate (n-C16:1)  (cytosol)
   Genes: PP_0922

76. 3-oxoacyl-[acyl-carrier-protein] synthase (n-C18:1) (3OAS181), EC 2.3.1.179
   H+ + Cis-hexadec-9-enoyl-[acyl-carrier protein] (n-C16:1) + Malonyl-[acyl-carrier protein] → 3-oxo-cis-vacc-11-enoyl-[acyl-carrier protein] + Acyl carrier protein + CO2  (cytosol)
   Genes: PP_4175

77. 3-oxoacyl-[acyl-carrier-protein] reductase (n-C18:1) (3OAR181), EC 1.1.1.100
   3-oxo-cis-vacc-11-enoyl-[acyl-carrier protein] + H+ + NADPH → (R)-3-hydroxy-cis-vacc-11-enoyl-[acyl-carrier protein] + NADP+  (cytosol)
   Genes: PP_1914

78. 3-hydroxyacyl-[acyl-carrier-protein] dehydratase (n-C18:1) (3HAD181), EC 4.2.1.61
   (R)-3-hydroxy-cis-vacc-11-enoyl-[acyl-carrier protein] → H2O + Trans-3-cis-11-vacceoyl-[acyl-carrier protein]  (cytosol)
   Genes: PP_1602 or PP_4174

79. Enoyl-[acyl-carrier-protein] reductase (NADPH) (n-C18:1) (EAR181y), EC 1.3.1.10
   H+ + NADPH + Trans-3-cis-11-vacceoyl-[acyl-carrier protein] → NADP+ + Cis-octadec-11-enoyl-[acyl-carrier protein] (n-C18:1)  (cytosol)

80. Enoyl-[acyl-carrier-protein] reductase (NADPH) (n-C10:0) (EAR100y), EC 2.3.1.86
   H+ + NADPH + Trans-Dec-2-enoyl-[acyl-carrier protein] → Decanoyl-ACP (n-C10:0ACP) + NADP+  (cytosol)

81. Fatty-acyl-ACP hydrolase (FA100ACPHi), EC 3.1.2.21
   Decanoyl-ACP (n-C10:0ACP) + H2O → Acyl carrier protein + Decanoate (n-C10:0) + H+  (cytosol)
   Genes: PP_0922

82. 3-oxoacyl-[acyl-carrier-protein] synthase (n-C12:0) (3OAS120), EC 2.3.1.86
   Decanoyl-ACP (n-C10:0ACP) + H+ + Malonyl-[acyl-carrier protein] → 3-Oxododecanoyl-[acyl-carrier protein] + Acyl carrier protein + CO2  (cytosol)
   Genes: PP_1916 or PP_3303 or PP_4175

83. 3-oxoacyl-[acyl-carrier-protein] reductase (n-C12:0) (3OAR120), EC 1.1.1.100, 2.3.1.-, 2.3.1.85
   3-Oxododecanoyl-[acyl-carrier protein] + H+ + NADPH ⇌ (R)-3-Hydroxydodecanoyl-[acyl-carrier protein] + NADP+  (cytosol)
   Genes: PP_1914

84. 3-hydroxyacyl-[acyl-carrier-protein] dehydratase (n-C12:0) (3HAD120), EC 2.3.1.-, 2.3.1.85, 2.3.1.86
   (R)-3-Hydroxydodecanoyl-[acyl-carrier protein] → H2O + Trans-Dodec-2-enoyl-[acyl-carrier protein]  (cytosol)
   Genes: PP_1602 or PP_4174

85. Enoyl-[acyl-carrier-protein] reductase (NADPH) (n-C12:0) (EAR120y), EC 2.3.1.86
   H+ + NADPH + Trans-Dodec-2-enoyl-[acyl-carrier protein] → Dodecanoyl-ACP (n-C12:0ACP) + NADP+  (cytosol)

86. Fatty-acyl-ACP hydrolase (FA120ACPHi), EC 3.1.2.21
   Dodecanoyl-ACP (n-C12:0ACP) + H2O → Acyl carrier protein + Dodecanoate (n-C12:0) + H+  (cytosol)
   Genes: PP_0922

87. 3-oxoacyl-[acyl-carrier-protein] synthase (n-C14:0) (3OAS140), EC 2.3.1.86
   Dodecanoyl-ACP (n-C12:0ACP) + H+ + Malonyl-[acyl-carrier protein] → 3-Oxotetradecanoyl-[acyl-carrier protein] + Acyl carrier protein + CO2  (cytosol)
   Genes: PP_1916 or PP_3303 or PP_4175

88. 3-oxoacyl-[acyl-carrier-protein] reductase (n-C14:0) (3OAR140), EC 1.1.1.100, 2.3.1.-, 2.3.1.85
   3-Oxotetradecanoyl-[acyl-carrier protein] + H+ + NADPH ⇌ (R)-3-Hydroxytetradecanoyl-[acyl-carrier protein] + NADP+  (cytosol)
   Genes: PP_1914

89. 3-hydroxyacyl-[acyl-carrier-protein] dehydratase (n-C14:0) (3HAD140), EC 2.3.1.-, 2.3.1.85, 2.3.1.86
   (R)-3-Hydroxytetradecanoyl-[acyl-carrier protein] → H2O + Trans-Tetradec-2-enoyl-[acyl-carrier protein]  (cytosol)
   Genes: PP_1602 or PP_4174

90. Enoyl-[acyl-carrier-protein] reductase (NADPH) (n-C14:0) (EAR140y), EC 2.3.1.86
   H+ + NADPH + Trans-Tetradec-2-enoyl-[acyl-carrier protein] → Myristoyl-ACP (n-C14:0ACP) + NADP+  (cytosol)

91. Fatty-acyl-ACP hydrolase (FA140ACPHi), EC 3.1.2.14
   H2O + Myristoyl-ACP (n-C14:0ACP) → Acyl carrier protein + H+ + Tetradecanoate (n-C14:0)  (cytosol)
   Genes: PP_0922

92. 3-oxoacyl-[acyl-carrier-protein] synthase (n-C16:0) (3OAS160), EC 2.3.1.86
   H+ + Malonyl-[acyl-carrier protein] + Myristoyl-ACP (n-C14:0ACP) → 3-Oxohexadecanoyl-[acyl-carrier protein] + Acyl carrier protein + CO2  (cytosol)
   Genes: PP_1916 or PP_3303 or PP_4175

93. 3-oxoacyl-[acyl-carrier-protein] reductase (n-C16:0) (3OAR160), EC 1.1.1.100, 2.3.1.-, 2.3.1.85
   3-Oxohexadecanoyl-[acyl-carrier protein] + H+ + NADPH ⇌ R-3-hydroxypalmitoyl-[acyl-carrier protein] + NADP+  (cytosol)
   Genes: PP_1914

94. 3-hydroxyacyl-[acyl-carrier-protein] dehydratase (n-C16:0) (3HAD160), EC 2.3.1.-, 2.3.1.85, 2.3.1.86
   R-3-hydroxypalmitoyl-[acyl-carrier protein] → H2O + Trans-Hexadec-2-enoyl-[acyl-carrier protein]  (cytosol)
   Genes: PP_1602 or PP_4174

95. Enoyl-[acyl-carrier-protein] reductase (NADPH) (n-C16:0) (EAR160y), EC 1.3.1.10
   H+ + NADPH + Trans-Hexadec-2-enoyl-[acyl-carrier protein] → NADP+ + Palmitoyl-ACP (n-C16:0ACP)  (cytosol)

96. Fatty-acyl-ACP hydrolase (FA160ACPHi), EC 3.1.2.14
   H2O + Palmitoyl-ACP (n-C16:0ACP) → Acyl carrier protein + H+ + Hexadecanoate (n-C16:0)  (cytosol)
   Genes: PP_0922

97. 3-oxoacyl-[acyl-carrier-protein] synthase (n-C18:0) (3OAS180), EC 2.3.1.41
   H+ + Malonyl-[acyl-carrier protein] + Palmitoyl-ACP (n-C16:0ACP) → 3-Oxooctadecanoyl-[acyl-carrier protein] + Acyl carrier protein + CO2  (cytosol)
   Genes: PP_4175

98. 3-oxoacyl-[acyl-carrier-protein] reductase (n-C18:0) (3OAR180), EC 1.1.1.100
   3-Oxooctadecanoyl-[acyl-carrier protein] + H+ + NADPH ⇌ (R)-3-Hydroxyoctadecanoyl-[acyl-carrier protein] + NADP+  (cytosol)
   Genes: PP_1914

99. 3-hydroxyacyl-[acyl-carrier-protein] dehydratase (n-C18:0) (3HAD180), EC 2.3.1.-, 4.2.1.-, 4.2.1.61
   (R)-3-Hydroxyoctadecanoyl-[acyl-carrier protein] → H2O + Trans-octadec-2-enoyl-[acyl-carrier protein]  (cytosol)
   Genes: PP_1602 or PP_4174

100. Enoyl-[acyl-carrier-protein] reductase (NADPH) (n-C18:0) (EAR180y), EC 1.3.1.10
   H+ + NADPH + Trans-octadec-2-enoyl-[acyl-carrier protein] → Octadecanoyl-ACP (n-C18:0ACP) + NADP+  (cytosol)

Genes: PP_1602, PP_4174, PP_0922, PP_4762, PP_0418, PP_2213, PP_4549, PP_4550, PP_5411, PP_1783, PP_3821, PP_5409, PP_0736, PP_1799, PP_1277, PP_1776, PP_1334, PP_4716, PP_5288, PP_0265, PP_1782, PP_0500, PP_1784, PP_1785, PP_1332, PP_1811, PP_0964, PP_1337, PP_1335, PP_0547, PP_1338, PP_1904, PP_3745, PP_2862, PP_1333, PP_1804, PP_1339, PP_4346, PP_1914, PP_1916, PP_3303, PP_4175